Lysine metabolism in Rhodococcus rhodochrous ATCC 17895
Subsystem of AGORA2 Rhodococcus rhodochrous ATCC 17895, a genome-scale metabolic model of Rhodococcus rhodochrous ATCC 17895, version 2.01. It holds 8 reactions and 8 genes.

reaction | equation | compartment | EC | gene rule | PMID
DAPDA: N-acetyl-L,L-diaminopimelate deacetylase | H2O + N6-Acetyl-LL-2,6-diaminoheptanedioate ⇌ LL-2,6-Diaminoheptanedioate + Acetate | cytosol | 3.5.1.47 | L299_RS0127165 | -
DAPE: diaminopimelate epimerase | LL-2,6-Diaminoheptanedioate ⇌ meso-2,6-Diaminoheptanedioate | cytosol | 5.1.1.7 | L299_RS0118895 | -
DAPDC: diaminopimelate decarboxylase | meso-2,6-Diaminoheptanedioate + H+ → CO2 + L-lysine | cytosol | 4.1.1.20 | L299_RS0118140 or L299_RS0108060 | -
LYS2OX: L-Lysine:oxygen 2-oxidoreductase (decarboxylating) | L-lysine + O2 → 5-Aminopentanamide + CO2 + H2O | cytosol | - | L299_RS0116045 | -
APENTAMAH: 5-Aminopentanamide amidohydrolase | 5-Aminopentanamide + H2O → 5-Aminopentanoate + Ammonium | cytosol | 3.5.1.30 | L299_RS0116050 | -
L2A6ODs: L-2-Amino-6-oxopimelate conversion to 2,3,4,5-Tetrahydrodipicolinate (spontaneous) | L-2-Amino-6-oxopimelate → H2O + H+ + 2,3,4,5-Tetrahydrodipicolinate | cytosol | - | - | -
THDPS: tetrahydrodipicolinate succinylase | H2O + Succinyl-CoA + 2,3,4,5-Tetrahydrodipicolinate → CoA + N-Succinyl-2-L-amino-6-oxoheptanedioate | cytosol | 2.3.1.117 | L299_RS0123790 | -
SDPDS: succinyl-diaminopimelate desuccinylase | H2O + N-Succinyl-LL-2,6-diaminoheptanedioate → LL-2,6-Diaminoheptanedioate + Succinate | cytosol | 3.5.1.18 | L299_RS0123785 | -

Genes: L299_RS0116050, L299_RS0127165, L299_RS0118140, L299_RS0108060, L299_RS0118895, L299_RS0116045, L299_RS0123785, L299_RS0123790